# Cardiolipin Biosynthesis CL(8:0/13:0/21:0/a-21:0) (SMP0669057)

Organism: Rattus norvegicus
Category: Metabolite Pathway / Metabolic
Propagated by homology from SMP0227706

## Description
Cardiolipin (CL) is an important component of the inner mitochondrial membrane where it constitutes about 20% of the total lipid composition. It is essential for the optimal function of numerous enzymes that are involved in mitochondrial energy metabolism (Wikipedia). Cardiolipin biosynthesis occurs mainly in the mitochondria, but there also exists an alternative synthesis route for CDP-diacylglycerol that takes place in the endoplasmic reticulum. This second route may supplement this pathway. All membrane-localized enzymes are coloured dark green in the image. First, dihydroxyacetone phosphate (or glycerone phosphate) from glycolysis is used by the cytosolic enzyme glycerol-3-phosphate dehydrogenase [NAD(+)] to synthesize sn-glycerol 3-phosphate. Second, the mitochondrial outer membrane enzyme glycerol-3-phosphate acyltransferase esterifies an acyl-group to the sn-1 position of sn-glycerol 3-phosphate to form 1-acyl-sn-glycerol 3-phosphate (lysophosphatidic acid or LPA). Third, the enzyme 1-acyl-sn-glycerol-3-phosphate acyltransferase converts LPA into phosphatidic acid (PA or 1,2-diacyl-sn-glycerol 3-phosphate) by esterifying an acyl-group to the sn-2 position of the glycerol backbone. PA is then transferred to the inner mitochondrial membrane to continue cardiolipin synthesis. Fourth, magnesium-dependent phosphatidate cytidylyltransferase catalyzes the conversion of PA into CDP-diacylglycerol. Fifth, CDP-diacylglycerol--glycerol-3-phosphate 3-phosphatidyltransferase synthesizes phosphatidylglycerophosphate (PGP). Sixth, phosphatidylglycerophosphatase and protein-tyrosine phosphatase dephosphorylates PGP to form phosphatidylglycerol (PG). Last, cardiolipin synthase catalyzes the synthesis of cardiolipin by transferring a phosphatidyl group from a second CDP-diacylglycerol to PG. It requires a divalent metal cation cofactor.

## References
PMID 15057822, PMID 22673903, PMID 15489334, PMID 15632090